Folate metabolism in Salmonella enterica subsp enterica serovar Enteritidis str 629164 37
Subsystem of AGORA2 Salmonella enterica subsp enterica serovar Enteritidis str 629164 37, a genome-scale metabolic model of Salmonella enterica subsp enterica serovar Enteritidis str 629164 37, version 2.01. It holds 23 reactions and 18 genes.

- chorismate + L-glutamine => 4-amino-4-deoxychorismate + L-glutamate in the cytosol. 4-amino-4-deoxychorismate synthase (EC 2.6.1.85), encoded by 910417.3.4328_22.peg or 910417.3.453_21.peg.
- 4-amino-4-deoxychorismate => 4-Aminobenzoate + H+ + Pyruvate in the cytosol. 4-aminobenzoate synthase (EC 4.1.3.38), encoded by 910417.3.1415.peg.
- 2-Amino-4-hydroxy-6-hydroxymethyl-7,8-dihydropteridine + 4-Aminobenzoate => Dihydropteroate + H2O in the cytosol. dihydropteroate synthase (EC 2.5.1.15), encoded by SEEE6437_RS27745.
- ATP + Dihydropteroate + L-glutamate => ADP + 7,8-Dihydrofolate + H+ + phosphate in the cytosol. dihydrofolate synthase (EC 6.3.2.12), encoded by 910417.3.611_11_19.peg.
- 7,8-Dihydrofolate + NADP+ <=> Folate + NADPH in the cytosol. dihydrofolate reductase (EC 1.5.1.3), encoded by SEEE6437_RS34050.
- 7,8-Dihydrofolate + H+ + NADPH <=> NADP+ + 5,6,7,8-Tetrahydrofolate in the cytosol. Dihydrofolate Reductase (EC 1.5.1.3), encoded by 910417.3.2136_12.peg.
- ATP + L-glutamate + 5,6,7,8-Tetrahydrofolate => ADP + H+ + phosphate + Tetrahydrofolyl-[Glu](2) in the cytosol. TetrahydrofolateL-glutamate gamma-ligase (ADP-forming) (EC 6.3.2.17), encoded by 910417.3.611_11_19.peg.
- 2-Amino-4-hydroxy-6-hydroxymethyl-7,8-dihydropteridine diphosphate + 4-Aminobenzoate => Dihydropteroate + Diphosphate in the cytosol. dihydropteroate synthase (EC 2.5.1.15), encoded by 910417.3.792.peg.
- 10-Formyltetrahydrofolate + ATP + 4 L-glutamate => 10-formyltetrahydrofolate-[Glu](5) + ADP + 3 H2O + H+ + phosphate in the cytosol. Folylpolyglutamate Synthetase (10Fthf) (EC 6.3.2.17), encoded by SEEE6437_RS26885 and SEEE6437_RS26885.
- meso-2,6-Diaminoheptanedioate + H2O + NADP+ <=> H+ + L-2-Amino-6-oxopimelate + NADPH + Ammonium in the cytosol. Meso-diaminopimelate D-dehydrogenase (EC 1.4.1.16), encoded by 910417.3.2520.peg or 910417.3.616.peg.
- 7,8-dihydroneopterin 3-triphosphate(4-) + H2O => Dihydroneopterin monophosphate + H+ + Diphosphate in the cytosol. Dihydroneopterin triphosphate pyrophosphatase (EC 3.6.1.-), no gene assigned.
- Dihydroneopterin monophosphate + H2O => Dihydroneopterin + phosphate in the cytosol. Dihydroneopterin monophosphate dephosphorylase (EC 3.6.1.-), no gene assigned.
- Dihydroneopterin => 2-Amino-4-hydroxy-6-hydroxymethyl-7,8-dihydropteridine + glycolaldehyde in the cytosol. dihydroneopterin aldolase (EC 4.1.2.25), encoded by 910417.3.2729_7.peg.
- 2-Amino-4-hydroxy-6-hydroxymethyl-7,8-dihydropteridine + ATP => 2-Amino-4-hydroxy-6-hydroxymethyl-7,8-dihydropteridine diphosphate + AMP + H+ in the cytosol. 2-amino-4-hydroxy-6-hydroxymethyldihydropteridine diphosphokinase (EC 2.7.6.3), encoded by 910417.3.2242.peg.
- 5-formyltetrahydrofolate(2-) + ATP => ADP + 5,10-Methenyltetrahydrofolate + phosphate in the cytosol. 5-Formethyltetrahydrofolate Cyclo-Ligase (EC 6.3.3.2), encoded by SEEE6437_RS36085.
- H2O + 5,10-Methenyltetrahydrofolate <=> 10-Formyltetrahydrofolate + H+ in the cytosol. Methenyltetrahydrofolate Cyclohydrolase (EC 3.5.4.9), encoded by SEEE6437_RS32310 and SEEE6437_RS32310.
- 10-Formyltetrahydrofolate + H2O => Formate + H+ + 5,6,7,8-Tetrahydrofolate in the cytosol. formyltetrahydrofolate deformylase (EC 3.5.1.10), encoded by SEEE6437_RS40415.
- 5,10-Methylenetetrahydrofolate + NADP+ <=> 5,10-Methenyltetrahydrofolate + NADPH in the cytosol. Methylenetetrahydrofolate Dehydrogenase (NADP) (EC 1.5.1.5), encoded by SEEE6437_RS32310 and SEEE6437_RS32310.
- 5-Methyltetrahydrofolate + NADP+ <=> 2 H+ + 5,10-Methylenetetrahydrofolate + NADPH in the cytosol. methylenetetrahydrofolate reductase NADPH2 (EC 1.5.1.20), encoded by SEEE6437_RS40280.
- GTP + H2O => Formamidopyrimidine nucleoside triphosphate in the cytosol. GTP 7, 8-8, 9-Dihydrolase (EC 3.5.4.16), encoded by SEEE6437_RS28245.
- Formamidopyrimidine nucleoside triphosphate + H2O => 2,5-Diaminopyrimidine nucleoside triphosphate + Formate + H+ in the cytosol. Formamidopyrimidine Nucleoside Triphosphate 7, 8-8, 9-Dihydrolase (EC 3.5.4.16), encoded by SEEE6437_RS28245.
- 2,5-Diaminopyrimidine nucleoside triphosphate => 2,5-Diamino-6-(5-triphosphoryl-3,4-trihydroxy-2-oxopentyl)- amino-4-oxopyrimidine in the cytosol. GTP 7, 8-8, 9-Dihydrolase (EC 3.5.4.16), encoded by SEEE6437_RS28245.
- 7,8-dihydroneopterin 3-triphosphate(4-) + H2O => 2,5-Diamino-6-(5-triphosphoryl-3,4-trihydroxy-2-oxopentyl)- amino-4-oxopyrimidine in the cytosol. 2-Amino-4-Hydroxy-6- (Erythro-1, 2, 3-Trihydroxypropyl) Dihydropteridine Triphosphate 7, 8-8, 9-Dihydrolase (EC 3.5.4.16), encoded by SEEE6437_RS28245.